Riboflavin metabolism in an organism or community that the file does not name
Subsystem of ModelinRefCondition_acglu (SystemsBioinformatics/cbmpy), a genome-scale metabolic model of an organism or community that the file does not name. It holds 3 reactions.
The model file names no subsystems; reactions are grouped by the subsystem or pathway that their identifiers have in BiGG, VMH, KEGG or MetaCyc, so a group may be only a fragment of its pathway.

1. acid phosphatase (FMN), EC 3.1.3.102, 3.1.3.2
   H2O + FMN => Phosphate + Riboflavin  (cytosol)

2. GTP cyclohydrolase II
   3 H2O + GTP => 2 H+ + Diphosphate + Formate + 2,5-Diamino-6-hydroxy-4-(5'-phosphoribosylamino)-pyrimidine  (cytosol)

3. diaminohydroxyphosphoribosylaminopyrimidine deaminase
   H+ + H2O + 2,5-Diamino-6-hydroxy-4-(5'-phosphoribosylamino)-pyrimidine => Ammonium + 5-Amino-6-(5'-phosphoribosylamino)uracil  (cytosol)